A KEGG organism pathway
Organism: Maribacter sp. 1_2014MBL_MicDiv (Prokaryotes > Bacteria > Bacteroidota > Maribacter)
The steps and any description are KEGG's general ones. This genome's genes are matched to them by orthology.

Genes
- YQ22_16315: hypothetical protein [K01779; EC 5.1.1.13]
- YQ22_17650: aspartate racemase [K01779; EC 5.1.1.13]

The pathway described above: Nonribosomal peptide structures - Maribacter sp. 1_2014MBL_MicDiv
KEGG pathway marm01054
Class: Metabolism > Metabolism of terpenoids and polyketides
